Transport, extracellular in an organism or community that the file does not name
Subsystem of JX_bin_29_pep (JianfengLiu1/Biohydrogen_GEMs_iMeta), a genome-scale metabolic model of an organism or community that the file does not name. It holds 11 reactions and 4 genes.
The model file names no subsystems; reactions are grouped by the subsystem or pathway that their identifiers have in BiGG, VMH, KEGG or MetaCyc, so a group may be only a fragment of its pathway.

reaction | equation | compartment | EC | gene rule | PMID
Acetaldehyde reversible transport | Acetaldehyde [extracellular space] <=> Acetaldehyde [cytosol] | several | - | none (spontaneous) | -
Benzoate transport (diffusion) | Benzoate [extracellular space] <=> Benzoate [cytosol] | several | - | none (spontaneous) | -
CO2 transporter via diffusion | CO2 [extracellular space] <=> CO2 [cytosol] | several | - | none (spontaneous) | -
Deoxyadenosine transport in via proton symport | Deoxyadenosine [extracellular space] + H+ [extracellular space] => Deoxyadenosine [cytosol] + H+ [cytosol] | several | - | - | -
Deoxyguanosine transport in via proton symport | Deoxyguanosine [extracellular space] + H+ [extracellular space] => Deoxyguanosine [cytosol] + H+ [cytosol] | several | - | - | -
Iron  II  transport | Fe2+ [extracellular space] => Fe2+ [cytosol] | several | - | JX_bin_29_GM000821 | -
Potassium reversible transport  via proton symport | H+ [extracellular space] + Potassium [extracellular space] => H+ [cytosol] + Potassium [cytosol] | several | - | JX_bin_29_GM000646 or JX_bin_29_GM000647 | -
Spermidine transport in via proton antiport | H+ [extracellular space] + Spermidine [cytosol] => H+ [cytosol] + Spermidine [extracellular space] | several | - | - | -
Thiamine transport in via proton symport | H+ [extracellular space] + Thiamin [extracellular space] => H+ [cytosol] + Thiamin [cytosol] | several | - | - | -
Uracil transport via facilated diffusion | Uracil [extracellular space] <=> Uracil [cytosol] | several | - | JX_bin_29_GM000769 | -
Boundary reactions, extracellular space, leaves the system: NMN.

Genes: JX_bin_29_GM000821, JX_bin_29_GM000646, JX_bin_29_GM000647, JX_bin_29_GM000769